Pathway: Microbial metabolism in diverse environments - Sulfuriferula sp. AH1
KEGG pathway sulf01120
Organism: Sulfuriferula sp. AH1 (Prokaryotes > Bacteria > Betaproteobacteria > Sulfuriferula)
Projected from a reference pathway through KEGG orthologs, so not all of it need apply to this organism.
Class: Pathway map

Reductive pentose phosphate cycle (Calvin cycle) (module M00165, complete in this genome):
Step 1: CO2 + D-Ribulose 1,5-bisphosphate <=> 3-Phospho-D-glycerate. D-Ribulose 1,5-bisphosphate + CO2 + H2O <=> 2 3-Phospho-D-glycerate (R00024, EC 4.1.1.39). Catalysed by ribulose-bisphosphate carboxylase large chain: rbcL (CAP31_03100), CAP31_03465, rbcL (CAP31_04720); ribulose-bisphosphate carboxylase small chain: CAP31_03105, CAP31_04715.
Step 2: 3-Phospho-D-glycerate <=> 3-Phospho-D-glyceroyl phosphate. ATP + 3-Phospho-D-glycerate <=> ADP + 3-Phospho-D-glyceroyl phosphate (R01512, EC 2.7.2.3). Catalysed by phosphoglycerate kinase: CAP31_00920.
Step 3: 3-Phospho-D-glyceroyl phosphate <=> D-Glyceraldehyde 3-phosphate. D-Glyceraldehyde 3-phosphate + Orthophosphate + NAD+ <=> 3-Phospho-D-glyceroyl phosphate + NADH + H+ (R01061, EC 1.2.1.12). Catalysed by glyceraldehyde 3-phosphate dehydrogenase (phosphorylating): CAP31_00925.
Step 4: D-Glyceraldehyde 3-phosphate <=> Glycerone phosphate (R01015, EC 5.3.1.1). Catalysed by triosephosphate isomerase (TIM): CAP31_02810.
Step 5: D-Glyceraldehyde 3-phosphate + Glycerone phosphate <=> D-Fructose 1,6-bisphosphate. D-Fructose 1,6-bisphosphate <=> Glycerone phosphate + D-Glyceraldehyde 3-phosphate (R01068, EC 4.1.2.13). Catalysed by fructose-bisphosphate aldolase, class I: CAP31_09565; fructose-bisphosphate aldolase, class II: CAP31_00910, CAP31_03175, CAP31_04690.
Step 6: D-Fructose 1,6-bisphosphate <=> D-Fructose 6-phosphate. D-Fructose 1,6-bisphosphate + H2O <=> D-Fructose 6-phosphate + Orthophosphate (R00762, EC 3.1.3.11). Catalysed by fructose-1,6-bisphosphatase I: CAP31_13970.
Step 7: D-Fructose 6-phosphate + D-Glyceraldehyde 3-phosphate <=> D-Erythrose 4-phosphate + D-Xylulose 5-phosphate (R01067, EC 2.2.1.1). Catalysed by transketolase: CAP31_00930, CAP31_09560.
Step 8: D-Erythrose 4-phosphate + Glycerone phosphate <=> Sedoheptulose 1,7-bisphosphate. Sedoheptulose 1,7-bisphosphate <=> Glycerone phosphate + D-Erythrose 4-phosphate (R01829, EC 4.1.2.13). Catalysed by fructose-bisphosphate aldolase, class I: CAP31_09565; fructose-bisphosphate aldolase, class II: CAP31_00910, CAP31_03175, CAP31_04690.
Step 9: From the product of step 7: D-Erythrose 4-phosphate + D-Fructose 6-phosphate <=> Sedoheptulose 7-phosphate + D-Glyceraldehyde 3-phosphate. Sedoheptulose 7-phosphate + D-Glyceraldehyde 3-phosphate <=> D-Erythrose 4-phosphate + D-Fructose 6-phosphate (R08575, EC 2.2.1.2). Catalysed by transaldolase: CAP31_07855.
Step 10: From the product of step 8: Sedoheptulose 1,7-bisphosphate <=> Sedoheptulose 7-phosphate. Reaction R01845. No gene is listed for this step.
Step 11: Sedoheptulose 7-phosphate + D-Glyceraldehyde 3-phosphate <=> D-Ribose 5-phosphate + D-Xylulose 5-phosphate (R01641, EC 2.2.1.1). Catalysed by transketolase: CAP31_00930, CAP31_09560.
Step 12: D-Ribose 5-phosphate <=> D-Ribulose 5-phosphate (R01056, EC 5.3.1.6). Catalysed by ribose 5-phosphate isomerase A: CAP31_01765.
Step 13: From the product of step 11: D-Xylulose 5-phosphate <=> D-Ribulose 5-phosphate. D-Ribulose 5-phosphate <=> D-Xylulose 5-phosphate (R01529, EC 5.1.3.1). Catalysed by ribulose-phosphate 3-epimerase: CAP31_02075.
Step 14: D-Ribulose 5-phosphate <=> D-Ribulose 1,5-bisphosphate. ATP + D-Ribulose 5-phosphate <=> ADP + D-Ribulose 1,5-bisphosphate (R01523, EC 2.7.1.19). Catalysed by phosphoribulokinase: CAP31_11625.

Pentose phosphate pathway (Pentose phosphate cycle) (module M00004, complete in this genome):
Step 1: beta-D-Glucose 6-phosphate <=> D-Glucono-1,5-lactone 6-phosphate. beta-D-Glucose 6-phosphate + NADP+ <=> D-Glucono-1,5-lactone 6-phosphate + NADPH + H+ (R02736, EC 1.1.1.363, 1.1.1.49). Catalysed by glucose-6-phosphate 1-dehydrogenase: CAP31_03400. Alternatively: beta-D-Glucose 6-phosphate + NAD+ <=> D-Glucono-1,5-lactone 6-phosphate + NADH + H+ (R10907, EC 1.1.1.363). Catalysed by glucose-6-phosphate 1-dehydrogenase: CAP31_03400.
Step 2: D-Glucono-1,5-lactone 6-phosphate <=> 6-Phospho-D-gluconate. D-Glucono-1,5-lactone 6-phosphate + H2O <=> 6-Phospho-D-gluconate (R02035, EC 3.1.1.31). Catalysed by 6-phosphogluconolactonase: CAP31_06265.
Step 3: 6-Phospho-D-gluconate <=> D-Ribulose 5-phosphate. 6-Phospho-D-gluconate + NADP+ <=> D-Ribulose 5-phosphate + CO2 + NADPH + H+ (R01528, EC 1.1.1.44). Catalysed by 6-phosphogluconate dehydrogenase: CAP31_03395. Alternatively: 6-Phospho-D-gluconate + NAD+ <=> D-Ribulose 5-phosphate + CO2 + NADH + H+ (R10221, EC 1.1.1.343). Catalysed by 6-phosphogluconate dehydrogenase: CAP31_03395.
Step 4: D-Ribulose 5-phosphate <=> D-Xylulose 5-phosphate. Reaction R01529 (CAP31_02075), as in step 13 of module M00165.
Step 5: From the product of step 3: D-Ribulose 5-phosphate <=> D-Ribose 5-phosphate. Reaction R01056 (CAP31_01765), as in step 12 of module M00165.
Step 6: D-Ribose 5-phosphate + D-Xylulose 5-phosphate <=> Sedoheptulose 7-phosphate + D-Glyceraldehyde 3-phosphate. Reaction R01641 (CAP31_00930, CAP31_09560), as in step 11 of module M00165.
Step 7: Sedoheptulose 7-phosphate + D-Glyceraldehyde 3-phosphate <=> D-Erythrose 4-phosphate + D-Fructose 6-phosphate. Reaction R08575 (CAP31_07855), as in step 9 of module M00165.
Step 8: D-Erythrose 4-phosphate + D-Xylulose 5-phosphate <=> D-Fructose 6-phosphate + D-Glyceraldehyde 3-phosphate. Reaction R01067 (CAP31_00930, CAP31_09560), as in step 7 of module M00165.
Step 9: D-Fructose 6-phosphate <=> alpha-D-Glucose 6-phosphate. alpha-D-Glucose 6-phosphate <=> D-Fructose 6-phosphate (R13199, EC 5.3.1.9). Catalysed by glucose-6-phosphate isomerase: CAP31_05800, CAP31_10305.
Step 10: alpha-D-Glucose 6-phosphate <=> beta-D-Glucose 6-phosphate (R02739, EC 5.1.3.15, 5.3.1.9). Catalysed by glucose-6-phosphate 1-epimerase: CAP31_07625; glucose-6-phosphate isomerase: CAP31_05800, CAP31_10305.

Assimilatory sulfate reduction, sulfate => H2S (module M00176, complete in this genome):
Step 1: Sulfate <=> Adenylyl sulfate. ATP + Sulfate <=> Diphosphate + Adenylyl sulfate (R00529, EC 2.7.7.4). Catalysed by bifunctional enzyme CysN/CysC: CAP31_04450; sulfate adenylyltransferase subunit 1: CAP31_08865; sulfate adenylyltransferase subunit 2: CAP31_04445, CAP31_08870.
Step 2: Adenylyl sulfate <=> 3'-Phosphoadenylyl sulfate. ATP + Adenylyl sulfate <=> ADP + 3'-Phosphoadenylyl sulfate (R00509, EC 2.7.1.25). Catalysed by bifunctional enzyme CysN/CysC: CAP31_04450.
Step 3: 3'-Phosphoadenylyl sulfate <=> Sulfite. Thioredoxin + 3'-Phosphoadenylyl sulfate <=> Thioredoxin disulfide + Sulfite + Adenosine 3',5'-bisphosphate (R02021, EC 1.8.4.8). Catalysed by phosphoadenosine phosphosulfate reductase: CAP31_08875.
Step 4: Sulfite <=> Hydrogen sulfide. Hydrogen sulfide + 6 Oxidized ferredoxin + 3 H2O <=> Sulfite + 6 Reduced ferredoxin + 6 H+ (R00859, EC 1.8.7.1). Catalysed by sulfite reductase (ferredoxin): CAP31_08880.

Assimilatory nitrate reduction, nitrate => ammonia (module M00531, complete in this genome):
Step 1: Nitrate <=> Nitrite. Nitrite + Acceptor + H2O <=> Nitrate + Reduced acceptor (R00798, EC 1.7.99.-). Catalysed by assimilatory nitrate reductase catalytic subunit: CAP31_12760.
Step 2: Nitrite <=> Ammonia. Ammonia + 3 NAD+ + 2 H2O <=> Nitrite + 3 NADH + 3 H+ (R00787, EC 1.7.1.4). Catalysed by nitrite reductase [NAD(P)H] small subunit: CAP31_12740; nitrite reductase [NAD(P)H] large subunit: CAP31_12745. Alternatively: Ammonia + 3 NADP+ + 2 H2O <=> Nitrite + 3 NADPH + 3 H+ (R00789, EC 1.7.1.4). Catalysed by nitrite reductase [NAD(P)H] small subunit: CAP31_12740; nitrite reductase [NAD(P)H] large subunit: CAP31_12745.

Reductive citrate cycle (Arnon-Buchanan cycle) (module M00173, partly present):
Step 1: Acetyl-CoA <=> Pyruvate. Reaction R01196 or R10866. No gene is listed for this step.
Step 2: Pyruvate <=> Phosphoenolpyruvate. ATP + Pyruvate + H2O <=> AMP + Phosphoenolpyruvate + Orthophosphate (R00199, EC 2.7.9.2). Catalysed by pyruvate, water dikinase: CAP31_04330.
Step 3: Phosphoenolpyruvate <=> Oxaloacetate. Reaction R00345. No gene is listed for this step.
- Alternative to steps 2-3: Pyruvate <=> Oxaloacetate. ATP + Pyruvate + HCO3- <=> ADP + Orthophosphate + Oxaloacetate (R00344, EC 6.4.1.1). Catalysed by pyruvate carboxylase subunit A: CAP31_08030; pyruvate carboxylase subunit B: CAP31_08035.
Step 4: Oxaloacetate <=> (S)-Malate. Reaction R00342. No gene is listed for this step.
Step 5: (S)-Malate <=> Fumarate. (S)-Malate <=> Fumarate + H2O (R01082, EC 4.2.1.2). Catalysed by fumarate hydratase, class II: aspA (CAP31_09410).
Step 6: Fumarate <=> Succinate. Quinone + Succinate <=> Hydroquinone + Fumarate (R02164, EC 1.3.5.1). Catalysed by succinate dehydrogenase flavoprotein subunit: CAP31_07890; succinate dehydrogenase iron-sulfur subunit: sdhB (CAP31_05735); succinate dehydrogenase cytochrome b subunit: CAP31_07900; succinate dehydrogenase membrane anchor subunit: CAP31_07895.
Step 7: Succinate <=> Succinyl-CoA. ATP + Succinate + CoA <=> ADP + Orthophosphate + Succinyl-CoA (R00405, EC 6.2.1.5). Catalysed by succinyl-CoA synthetase alpha subunit: CAP31_07565; succinyl-CoA synthetase beta subunit: CAP31_07570.
Step 8: Succinyl-CoA <=> 2-Oxoglutarate. Reaction R01197. No gene is listed for this step.
Step 9: 2-Oxoglutarate <=> Isocitrate. Isocitrate + NADP+ <=> 2-Oxoglutarate + CO2 + NADPH + H+ (R00267, EC 1.1.1.42). Catalysed by isocitrate dehydrogenase: CAP31_10790.
Step 10: Isocitrate <=> cis-Aconitate. Isocitrate <=> cis-Aconitate + H2O (R01900, EC 4.2.1.3). Catalysed by aconitate hydratase: CAP31_05550.
Step 11: cis-Aconitate <=> Citrate. Citrate <=> cis-Aconitate + H2O (R01325, EC 4.2.1.3). Catalysed by aconitate hydratase: CAP31_05550.
Step 12: Citrate <=> (3S)-Citryl-CoA. Reaction R01322. No gene is listed for this step.
Step 13: (3S)-Citryl-CoA <=> Oxaloacetate + Acetyl-CoA. Reaction R00354. No gene is listed for this step.

Further reactions:
- Acetyl-CoA <=> Malonyl-CoA. ATP + Acetyl-CoA + HCO3- <=> ADP + Orthophosphate + Malonyl-CoA (R00742, EC 6.4.1.2). Catalysed by acetyl-CoA carboxylase, biotin carboxylase subunit: CAP31_14385; acetyl-CoA carboxylase carboxyl transferase subunit alpha: CAP31_13955; acetyl-CoA carboxylase carboxyl transferase subunit beta: CAP31_02985; acetyl-CoA carboxylase biotin carboxyl carrier protein: CAP31_14380.
- Propenoyl-CoA <=> Propanoyl-CoA. Propanoyl-CoA + NADP+ <=> Propenoyl-CoA + NADPH + H+ (R00919, EC 1.3.1.-). Catalysed by acrylyl-CoA reductase (NADPH): CAP31_05490.
- Oxaloacetate + Acetyl-CoA <=> Citrate. Citrate + CoA <=> Acetyl-CoA + H2O + Oxaloacetate (R00351, EC 2.3.3.1). Catalysed by citrate synthase: CAP31_05745.
- Isocitrate <=> Oxalosuccinate. Isocitrate + NADP+ <=> Oxalosuccinate + NADPH + H+ (R01899, EC 1.1.1.42). Catalysed by isocitrate dehydrogenase: CAP31_10790.
- Oxalosuccinate <=> 2-Oxoglutarate. Oxalosuccinate <=> 2-Oxoglutarate + CO2 (R00268, EC 1.1.1.42). Catalysed by isocitrate dehydrogenase: CAP31_10790.
- 2-Oxoglutarate <=> L-Glutamate. L-Glutamate + NADP+ + H2O <=> 2-Oxoglutarate + Ammonia + NADPH + H+ (R00248, EC 1.4.1.13). Catalysed by glutamate synthase (NADPH) small chain: CAP31_14090.
- Glycine <=> L-Serine. 5,10-Methylenetetrahydrofolate + Glycine + H2O <=> Tetrahydrofolate + L-Serine (R00945, EC 2.1.2.1). Catalysed by glycine hydroxymethyltransferase: glyA (CAP31_11550).
- L-Serine <=> Hydroxypyruvate. L-Serine + Glyoxylate <=> Hydroxypyruvate + Glycine (R00588, EC 2.6.1.45). Catalysed by alanine-glyoxylate transaminase / serine-glyoxylate transaminase / serine-pyruvate transaminase: CAP31_01090.
- 2-Phospho-D-glycerate <=> Phosphoenolpyruvate. 2-Phospho-D-glycerate <=> Phosphoenolpyruvate + H2O (R00658, EC 4.2.1.11). Catalysed by enolase 1/2/3: CAP31_11695.
- Coenzyme M 7-mercaptoheptanoylthreonine-phosphate heterodisulfide <=> Coenzyme B + Coenzyme M. Coenzyme B + Coenzyme M + 2 Oxidized ferredoxin <=> Coenzyme M 7-mercaptoheptanoylthreonine-phosphate heterodisulfide + 2 Reduced ferredoxin + 2 H+ (R11931, EC 1.8.7.3). Catalysed by heterodisulfide reductase subunit A2: CAP31_01850; heterodisulfide reductase subunit B2: CAP31_01845, CAP31_01865; heterodisulfide reductase subunit C2: CAP31_01840, CAP31_01860.
- Coenzyme M 7-mercaptoheptanoylthreonine-phosphate heterodisulfide <=> Coenzyme B + Coenzyme M. Coenzyme B + Coenzyme M + 2 Coenzyme F420 + 2 Reduced ferredoxin + 2 H+ <=> Coenzyme M 7-mercaptoheptanoylthreonine-phosphate heterodisulfide + 2 Reduced coenzyme F420 + 2 Oxidized ferredoxin (R11928, EC 1.8.98.4). Catalysed by heterodisulfide reductase subunit A2: CAP31_01850; heterodisulfide reductase subunit B2: CAP31_01845, CAP31_01865; heterodisulfide reductase subunit C2: CAP31_01840, CAP31_01860.
- Coenzyme M 7-mercaptoheptanoylthreonine-phosphate heterodisulfide <=> Coenzyme B + Coenzyme M. Coenzyme B + Coenzyme M + 2 Reduced ferredoxin + 2 H+ <=> Coenzyme M 7-mercaptoheptanoylthreonine-phosphate heterodisulfide + 2 Oxidized ferredoxin + 2 Hydrogen (R11943, EC 1.8.98.5). Catalysed by heterodisulfide reductase subunit A2: CAP31_01850; heterodisulfide reductase subunit B2: CAP31_01845, CAP31_01865; heterodisulfide reductase subunit C2: CAP31_01840, CAP31_01860.
- Coenzyme M 7-mercaptoheptanoylthreonine-phosphate heterodisulfide <=> Coenzyme B + Coenzyme M. Coenzyme B + Coenzyme M + 2 Reduced ferredoxin + 2 CO2 + 2 H+ <=> Coenzyme M 7-mercaptoheptanoylthreonine-phosphate heterodisulfide + 2 Oxidized ferredoxin + 2 Formate (R11944, EC 1.8.98.6). Catalysed by heterodisulfide reductase subunit A2: CAP31_01850; heterodisulfide reductase subunit B2: CAP31_01845, CAP31_01865; heterodisulfide reductase subunit C2: CAP31_01840, CAP31_01860.
- Acetate <=> Acetyl phosphate. ATP + Acetate <=> ADP + Acetyl phosphate (R00315, EC 2.7.2.1). Catalysed by acetate kinase: CAP31_04290.
- Acetate <=> Acetyl-CoA. ATP + Acetate + CoA <=> AMP + Diphosphate + Acetyl-CoA (R00235, EC 6.2.1.1). Catalysed by acetyl-CoA synthetase: CAP31_04890.
- 10-Formyltetrahydrofolate <=> 5,10-Methenyltetrahydrofolate. 5,10-Methenyltetrahydrofolate + H2O <=> 10-Formyltetrahydrofolate + H+ (R01655, EC 3.5.4.9). Catalysed by methylenetetrahydrofolate dehydrogenase (NADP+) / methenyltetrahydrofolate cyclohydrolase: CAP31_10105.
- 5,10-Methenyltetrahydrofolate <=> 5,10-Methylenetetrahydrofolate. 5,10-Methylenetetrahydrofolate + NADP+ <=> 5,10-Methenyltetrahydrofolate + NADPH (R01220, EC 1.5.1.5). Catalysed by methylenetetrahydrofolate dehydrogenase (NADP+) / methenyltetrahydrofolate cyclohydrolase: CAP31_10105.
- 5,10-Methylenetetrahydrofolate <=> 5-Methyltetrahydrofolate. 5-Methyltetrahydrofolate + NAD+ <=> 5,10-Methylenetetrahydrofolate + NADH + H+ (R07168, EC 1.5.1.54). Catalysed by methylenetetrahydrofolate reductase (NADH): CAP31_01230.
- L-Aspartate <=> 4-Phospho-L-aspartate. ATP + L-Aspartate <=> ADP + 4-Phospho-L-aspartate (R00480, EC 2.7.2.4). Catalysed by aspartate kinase: CAP31_08745.
- 4-Phospho-L-aspartate <=> L-Aspartate 4-semialdehyde. L-Aspartate 4-semialdehyde + Orthophosphate + NADP+ <=> 4-Phospho-L-aspartate + NADPH + H+ (R02291, EC 1.2.1.11). Catalysed by aspartate-semialdehyde dehydrogenase: CAP31_02945, CAP31_02950.
- (S)-Malate <=> Pyruvate + CO2. (S)-Malate + NADP+ <=> Pyruvate + CO2 + NADPH + H+ (R00216, EC 1.1.1.40). Catalysed by malate dehydrogenase (oxaloacetate-decarboxylating)(NADP+): CAP31_07905.
- Thiosulfate <=> Tetrathionate. 2 Thiosulfate + 2 Ferricytochrome c <=> Tetrathionate + 2 Ferrocytochrome c (R00029, EC 1.8.2.2). Catalysed by thiosulfate dehydrogenase: CAP31_05850, CAP31_05855, CAP31_08535, CAP31_10690.
- Thiosulfate <=> Sulfate. Thiosulfate + 5 H2O + 8 Ferricytochrome c <=> 2 Sulfate + 8 Ferrocytochrome c + 10 H+ (R10151). Catalysed by L-cysteine S-thiosulfotransferase: CAP31_12805; L-cysteine S-thiosulfotransferase: CAP31_12790; S-sulfosulfanyl-L-cysteine sulfohydrolase: CAP31_05840, CAP31_10670, CAP31_12810; sulfur-oxidizing protein SoxY: CAP31_12795; sulfur-oxidizing protein SoxZ: CAP31_12800.
- Acetylene <=> Ethylene. Acetylene + Reduced ferredoxin + 2 H+ + ATP + H2O <=> Ethylene + Oxidized ferredoxin + ADP + Orthophosphate (R05496, EC 1.18.6.1). Catalysed by nitrogenase molybdenum-iron protein alpha chain: CAP31_00745; nitrogenase iron protein NifH: CAP31_00740; nitrogenase molybdenum-iron protein beta chain: CAP31_00750.
- Glycolate <=> Glyoxylate. Glycolate + Oxygen <=> Glyoxylate + Hydrogen peroxide (R00475, EC 1.1.3.15). Catalysed by glycolate dehydrogenase FAD-linked subunit: CAP31_04940; glycolate dehydrogenase FAD-binding subunit: CAP31_04945; glycolate dehydrogenase iron-sulfur subunit: CAP31_04950.
- Glycolate <=> Glyoxylate. Glycolate + Acceptor <=> Glyoxylate + Reduced acceptor (R00476, EC 1.1.99.14). Catalysed by glycolate dehydrogenase FAD-linked subunit: CAP31_04940; glycolate dehydrogenase FAD-binding subunit: CAP31_04945; glycolate dehydrogenase iron-sulfur subunit: CAP31_04950.
- Pyruvate <=> Phosphoenolpyruvate. ATP + Pyruvate <=> ADP + Phosphoenolpyruvate (R00200, EC 2.7.1.40). Catalysed by pyruvate kinase: CAP31_00915, CAP31_09385.
- Pyruvate <=> Acetyl-CoA. Pyruvate + CoA + NAD+ <=> Acetyl-CoA + CO2 + NADH + H+ (R00209, EC 1.2.1.104). Catalysed by pyruvate dehydrogenase E1 component subunit alpha: CAP31_06325; pyruvate dehydrogenase E1 component subunit beta: CAP31_06320; dihydrolipoyl dehydrogenase: CAP31_06315, CAP31_12995.
- L-Glutamate <=> L-Glutamine. 2 L-Glutamate + NADP+ <=> L-Glutamine + 2-Oxoglutarate + NADPH + H+ (R00114, EC 1.4.1.13). Catalysed by glutamate synthase (NADPH) small chain: CAP31_14090.
- 2-Oxoglutarate <=> Succinyl-CoA. 2-Oxoglutarate + CoA + NAD+ <=> Succinyl-CoA + CO2 + NADH + H+ (R08549, EC 1.2.1.105). Catalysed by 2-oxoglutarate dehydrogenase E1 component: CAP31_05750; dihydrolipoyl dehydrogenase: CAP31_06315, CAP31_12995; 2-oxoglutarate dehydrogenase E2 component (dihydrolipoamide succinyltransferase): CAP31_05755.
- L-Glutamate <=> L-Glutamyl-tRNA(Glu). tRNA(Glu) + L-Glutamate + ATP <=> L-Glutamyl-tRNA(Glu) + Diphosphate + AMP (R05578, EC 6.1.1.17). Catalysed by glutamyl-tRNA synthetase: CAP31_04865.
- L-Glutamyl-tRNA(Glu) <=> (S)-4-Amino-5-oxopentanoate. L-Glutamyl-tRNA(Glu) + NADPH + H+ <=> (S)-4-Amino-5-oxopentanoate + tRNA(Glu) + NADP+ (R04109, EC 1.2.1.70). Catalysed by glutamyl-tRNA reductase: CAP31_10590.
- 5-Aminolevulinate <=> Porphobilinogen. 2 5-Aminolevulinate <=> Porphobilinogen + 2 H2O (R00036, EC 4.2.1.24). Catalysed by porphobilinogen synthase: CAP31_02335.
- Porphobilinogen <=> Hydroxymethylbilane. 4 Porphobilinogen + H2O <=> Hydroxymethylbilane + 4 Ammonia (R00084, EC 2.5.1.61). Catalysed by hydroxymethylbilane synthase: CAP31_01410.
- Hydroxymethylbilane <=> Uroporphyrinogen III. Hydroxymethylbilane <=> Uroporphyrinogen III + H2O (R03165, EC 4.2.1.75). Catalysed by uroporphyrinogen-III synthase: CAP31_01415.
- Uroporphyrinogen III <=> Precorrin 2. 2 S-Adenosyl-L-methionine + Uroporphyrinogen III <=> 2 S-Adenosyl-L-homocysteine + Precorrin 2 (R03194, EC 2.1.1.107). Catalysed by uroporphyrin-III C-methyltransferase / precorrin-2 dehydrogenase / sirohydrochlorin ferrochelatase: CAP31_08855; uroporphyrin-III C-methyltransferase: CAP31_12750; uroporphyrin-III C-methyltransferase: CAP31_01420.
- Precorrin 2 <=> Sirohydrochlorin. Precorrin 2 + NAD+ <=> Sirohydrochlorin + NADH + H+ (R03947, EC 1.3.1.76). Catalysed by uroporphyrin-III C-methyltransferase / precorrin-2 dehydrogenase / sirohydrochlorin ferrochelatase: CAP31_08855.
- D-Fructose 6-phosphate <=> D-Erythrose 4-phosphate. D-Fructose 6-phosphate + Orthophosphate <=> Acetyl phosphate + D-Erythrose 4-phosphate + H2O (R00761, EC 4.1.2.22). Catalysed by xylulose-5-phosphate/fructose-6-phosphate phosphoketolase: CAP31_04295.
- D-Ribose 5-phosphate <=> 5-Phospho-alpha-D-ribose 1-diphosphate. ATP + D-Ribose 5-phosphate <=> AMP + 5-Phospho-alpha-D-ribose 1-diphosphate (R01049, EC 2.7.6.1). Catalysed by ribose-phosphate pyrophosphokinase: CAP31_12260.
- L-Serine <=> O-Acetyl-L-serine. L-Serine + Acetyl-CoA <=> O-Acetyl-L-serine + CoA (R00586, EC 2.3.1.30). Catalysed by serine O-acetyltransferase: CAP31_00230, CAP31_08730, CAP31_13115.
- L-Serine <=> 5,10-Methylenetetrahydromethanopterin. L-Serine + 5,6,7,8-Tetrahydromethanopterin <=> 5,10-Methylenetetrahydromethanopterin + Glycine + H2O (R09099, EC 2.1.2.1). Catalysed by glycine hydroxymethyltransferase: glyA.
- 2-Phospho-D-glycerate <=> 3-Phospho-D-glycerate (R01518, EC 5.4.2.12). Catalysed by 2,3-bisphosphoglycerate-independent phosphoglycerate mutase: CAP31_10985.
- alpha-D-Glucose 6-phosphate <=> beta-D-Fructose 6-phosphate (R02740, EC 5.3.1.9). Catalysed by glucose-6-phosphate isomerase: CAP31_05800, CAP31_10305.
- 3-Fumarylpyruvate <=> Fumarate + Pyruvate. 3-Fumarylpyruvate + H2O <=> Fumarate + Pyruvate (R01085, EC 3.7.1.20). Catalysed by fumarylpyruvate hydrolase: CAP31_00035.
- 4-Hydroxybenzoate <=> Phenol. 4-Hydroxybenzoate <=> Phenol + CO2 (R01238, EC 4.1.1.61). Catalysed by flavin prenyltransferase: CAP31_13215.
- Formate <=> CO2. Formate + NAD+ <=> H+ + CO2 + NADH (R00519, EC 1.17.1.9). Catalysed by formate dehydrogenase major subunit: CAP31_07135, CAP31_07140; formate dehydrogenase iron-sulfur subunit: CAP31_07130; formate dehydrogenase subunit gamma: CAP31_07125.
- S-(Hydroxymethyl)glutathione <=> S-Formylglutathione. S-(Hydroxymethyl)glutathione + NAD+ <=> S-Formylglutathione + NADH + H+ (R06983, EC 1.1.1.284). Catalysed by S-(hydroxymethyl)glutathione dehydrogenase / alcohol dehydrogenase: CAP31_01570.
- S-Formylglutathione <=> Formate. S-Formylglutathione + H2O <=> Formate + Glutathione (R00527, EC 3.1.2.12). Catalysed by S-formylglutathione hydrolase: CAP31_01575.
- Methylamine <=> N-Methyl-L-glutamate. Methylamine + L-Glutamate <=> Ammonia + N-Methyl-L-glutamate (R01586, EC 2.1.1.21). Catalysed by methylamine---glutamate N-methyltransferase subunit A: CAP31_06910; methylamine---glutamate N-methyltransferase subunit B: CAP31_06915; methylamine---glutamate N-methyltransferase subunit C: CAP31_06920.
- L-Aspartate 4-semialdehyde <=> (2S,4S)-4-Hydroxy-2,3,4,5-tetrahydrodipicolinate. L-Aspartate 4-semialdehyde + Pyruvate <=> (2S,4S)-4-Hydroxy-2,3,4,5-tetrahydrodipicolinate + H2O (R10147, EC 4.3.3.7). Catalysed by 4-hydroxy-tetrahydrodipicolinate synthase: CAP31_10515.
- Urea <=> HCO3- + Ammonia. Urea + 2 H2O <=> HCO3- + 2 Ammonia (R13420, EC 3.5.1.5). Catalysed by urease subunit alpha: CAP31_06750; urease subunit beta: CAP31_06745; urease subunit gamma: CAP31_06740.
- Ammonia <=> L-Glutamine. ATP + L-Glutamate + Ammonia <=> ADP + Orthophosphate + L-Glutamine (R00253, EC 6.3.1.2). Catalysed by glutamine synthetase: CAP31_05935, CAP31_06905.
- Acrylic acid <=> Acrylamide. Acrylic acid + Ammonia <=> Acrylamide + H2O (R05551, EC 3.5.1.4). Catalysed by amidase: amiE (CAP31_06720).
- 3'-Phosphoadenylyl sulfate <=> Adenylyl sulfate. 3'-Phosphoadenylyl sulfate + H2O <=> Adenylyl sulfate + Orthophosphate (R00508, EC 3.1.3.7). Catalysed by 3'(2'), 5'-bisphosphate nucleotidase: CAP31_04440.
- Sulfite <=> Sulfate. Sulfite + Quinone + H2O <=> Sulfate + Hydroquinone (R11487, EC 1.8.5.6). Catalysed by sulfite dehydrogenase (quinone) subunit SoeA: CAP31_01810; sulfite dehydrogenase (quinone) subunit SoeB: CAP31_01815; sulfite dehydrogenase (quinone) subunit SoeC: CAP31_01820.
- O-Succinyl-L-homoserine + Hydrogen sulfide <=> L-Homocysteine + Succinate (R01288, EC 2.5.1.-). Catalysed by O-succinylhomoserine sulfhydrylase: CAP31_03010.
- Hydrogen sulfide <=> Polysulfide. n Hydrogen sulfide + n Quinone <=> Polysulfide + n Hydroquinone (R10152, EC 1.8.5.4). Catalysed by sulfide:quinone oxidoreductase: CAP31_05225.
- S-Sulfanylglutathione <=> Sulfite. S-Sulfanylglutathione + Oxygen + H2O <=> Glutathione + Sulfite (R08678, EC 1.13.11.18). Catalysed by sulfur dioxygenase: CAP31_04920.
- Nitrogen <=> Ammonia. 16 ATP + Nitrogen + 8 Reduced ferredoxin + 8 H+ + 16 H2O <=> 16 Orthophosphate + 16 ADP + 8 Oxidized ferredoxin + 2 Ammonia + Hydrogen (R05185, EC 1.18.6.1). Catalysed by nitrogenase molybdenum-iron protein alpha chain: CAP31_00745; nitrogenase iron protein NifH: CAP31_00740; nitrogenase molybdenum-iron protein beta chain: CAP31_00750.
- Thiosulfate <=> Sulfite. Thiosulfate + Cyanide ion <=> Sulfite + Thiocyanate (R01931, EC 2.8.1.1). Catalysed by thiosulfate/3-mercaptopyruvate sulfurtransferase: CAP31_01360.
- D-Glucose 1-phosphate <=> UDP-glucose. UTP + D-Glucose 1-phosphate <=> Diphosphate + UDP-glucose (R00289, EC 2.7.7.9). Catalysed by UTP--glucose-1-phosphate uridylyltransferase: CAP31_11675.
- O-Phospho-L-serine <=> L-Serine. O-Phospho-L-serine + H2O <=> L-Serine + Orthophosphate (R00582, EC 3.1.3.3). Catalysed by phosphoserine phosphatase: CAP31_07870.
- Ethanol <=> Acetaldehyde. Ethanol + NADP+ <=> Acetaldehyde + NADPH + H+ (R00746, EC 1.1.1.2). Catalysed by alcohol/geraniol dehydrogenase (NADP+): CAP31_04095.
- Ethanol <=> Acetaldehyde. Ethanol + NAD+ <=> Acetaldehyde + NADH + H+ (R00754, EC 1.1.1.1). Catalysed by S-(hydroxymethyl)glutathione dehydrogenase / alcohol dehydrogenase: CAP31_01570.
- D-Fructose 1-phosphate <=> Glycerone phosphate. D-Fructose 1-phosphate <=> Glycerone phosphate + D-Glyceraldehyde (R02568, EC 4.1.2.13). Catalysed by fructose-bisphosphate aldolase, class I: CAP31_09565; fructose-bisphosphate aldolase, class II: CAP31_00910, CAP31_03175, CAP31_04690.
- beta-D-Glucose <=> beta-D-Glucose 6-phosphate. ATP + beta-D-Glucose <=> ADP + beta-D-Glucose 6-phosphate (R01600, EC 2.7.1.2). Catalysed by glucokinase: CAP31_10300.
- alpha-D-Glucose <=> alpha-D-Glucose 6-phosphate. ATP + alpha-D-Glucose <=> ADP + alpha-D-Glucose 6-phosphate (R01786, EC 2.7.1.2). Catalysed by glucokinase: CAP31_10300.
- D-Glucose 1-phosphate <=> alpha-D-Glucose 6-phosphate (R00959, EC 5.4.2.2). Catalysed by phosphoglucomutase: CAP31_09975; phosphomannomutase / phosphoglucomutase: CAP31_10450.
- L-Homoserine <=> O-Phospho-L-homoserine. ATP + L-Homoserine <=> ADP + O-Phospho-L-homoserine (R01771, EC 2.7.1.39). Catalysed by homoserine kinase type II: CAP31_11055.
- O-Phospho-L-homoserine <=> L-Threonine. O-Phospho-L-homoserine + H2O <=> L-Threonine + Orthophosphate (R01466, EC 4.2.3.1). Catalysed by threonine synthase: CAP31_03385.
- L-Homoserine <=> L-Aspartate 4-semialdehyde. L-Homoserine + NAD+ <=> L-Aspartate 4-semialdehyde + NADH + H+ (R01773, EC 1.1.1.3). Catalysed by homoserine dehydrogenase: CAP31_03380.
- L-Homoserine <=> L-Aspartate 4-semialdehyde. L-Homoserine + NADP+ <=> L-Aspartate 4-semialdehyde + NADPH + H+ (R01775, EC 1.1.1.3). Catalysed by homoserine dehydrogenase: CAP31_03380.
- L-Homoserine <=> O-Succinyl-L-homoserine. Succinyl-CoA + L-Homoserine <=> CoA + O-Succinyl-L-homoserine (R01777, EC 2.3.1.46). Catalysed by homoserine O-acetyltransferase/O-succinyltransferase: CAP31_00590.
- N-Succinyl-LL-2,6-diaminoheptanedioate <=> LL-2,6-Diaminoheptanedioate. N-Succinyl-LL-2,6-diaminoheptanedioate + H2O <=> Succinate + LL-2,6-Diaminoheptanedioate (R02734, EC 3.5.1.18). Catalysed by succinyl-diaminopimelate desuccinylase: CAP31_05580.
- LL-2,6-Diaminoheptanedioate <=> meso-2,6-Diaminoheptanedioate (R02735, EC 5.1.1.7). Catalysed by diaminopimelate epimerase: CAP31_01200.
- meso-2,6-Diaminoheptanedioate <=> L-Lysine. meso-2,6-Diaminoheptanedioate <=> L-Lysine + CO2 (R00451, EC 4.1.1.20). Catalysed by diaminopimelate decarboxylase: CAP31_00510.
- Geraniol <=> Geranial. Geraniol + NADP+ <=> Geranial + NADPH + H+ (R03581, EC 1.1.1.183). Catalysed by alcohol/geraniol dehydrogenase (NADP+): CAP31_04095.
- O-Phospho-L-serine <=> 3-Phosphonooxypyruvate. O-Phospho-L-serine + 2-Oxoglutarate <=> 3-Phosphonooxypyruvate + L-Glutamate (R04173, EC 2.6.1.52). Catalysed by phosphoserine aminotransferase: CAP31_09930.
- 2,3,4,5-Tetrahydrodipicolinate <=> (2S,4S)-4-Hydroxy-2,3,4,5-tetrahydrodipicolinate. 2,3,4,5-Tetrahydrodipicolinate + NAD+ + H2O <=> (2S,4S)-4-Hydroxy-2,3,4,5-tetrahydrodipicolinate + NADH + H+ (R04198, EC 1.17.1.8). Catalysed by 4-hydroxy-tetrahydrodipicolinate reductase: CAP31_05600.
- 2,3,4,5-Tetrahydrodipicolinate <=> (2S,4S)-4-Hydroxy-2,3,4,5-tetrahydrodipicolinate. 2,3,4,5-Tetrahydrodipicolinate + NADP+ + H2O <=> (2S,4S)-4-Hydroxy-2,3,4,5-tetrahydrodipicolinate + NADPH + H+ (R04199, EC 1.17.1.8). Catalysed by 4-hydroxy-tetrahydrodipicolinate reductase: CAP31_05600.
- 2,3,4,5-Tetrahydrodipicolinate <=> N-Succinyl-2-L-amino-6-oxoheptanedioate. Succinyl-CoA + 2,3,4,5-Tetrahydrodipicolinate + H2O <=> CoA + N-Succinyl-2-L-amino-6-oxoheptanedioate (R04365, EC 2.3.1.117). Catalysed by 2,3,4,5-tetrahydropyridine-2,6-dicarboxylate N-succinyltransferase: CAP31_07680.
- N-Succinyl-LL-2,6-diaminoheptanedioate <=> N-Succinyl-2-L-amino-6-oxoheptanedioate. N-Succinyl-LL-2,6-diaminoheptanedioate + 2-Oxoglutarate <=> N-Succinyl-2-L-amino-6-oxoheptanedioate + L-Glutamate (R04475, EC 2.6.1.17). Catalysed by acetylornithine/N-succinyldiaminopimelate aminotransferase: CAP31_03520; N-succinyldiaminopimelate aminotransferase: CAP31_07675.
- Chloroacetic acid <=> Glycolate. Chloroacetic acid + H2O <=> Glycolate + Hydrochloric acid (R05287, EC 3.8.1.2). Catalysed by 2-haloacid dehalogenase: CAP31_03185, CAP31_07715.
- trans-3-Chloro-2-propene-1-ol <=> trans-3-Chloroallyl aldehyde. trans-3-Chloro-2-propene-1-ol + NAD+ <=> trans-3-Chloroallyl aldehyde + NADH + H+ (R05233, EC 1.1.1.1). Catalysed by S-(hydroxymethyl)glutathione dehydrogenase / alcohol dehydrogenase: CAP31_01570.
- cis-3-Chloro-2-propene-1-ol <=> cis-3-Chloroallyl aldehyde. cis-3-Chloro-2-propene-1-ol + NAD+ <=> cis-3-Chloroallyl aldehyde + NADH + H+ (R05234, EC 1.1.1.1). Catalysed by S-(hydroxymethyl)glutathione dehydrogenase / alcohol dehydrogenase: CAP31_01570.
- Urea-1-carboxylate <=> CO2. Urea-1-carboxylate + H2O <=> 2 CO2 + 2 Ammonia (R00005, EC 3.5.1.54). Catalysed by allophanate hydrolase: CAP31_06615.
- 1-Hydroxymethylnaphthalene <=> 1-Naphthaldehyde. 1-Hydroxymethylnaphthalene + NAD+ <=> 1-Naphthaldehyde + NADH + H+ (R06917, EC 1.1.1.1). Catalysed by S-(hydroxymethyl)glutathione dehydrogenase / alcohol dehydrogenase: CAP31_01570.
- (2-Naphthyl)methanol <=> 2-Naphthaldehyde. (2-Naphthyl)methanol + NAD+ <=> 2-Naphthaldehyde + NADH + H+ (R06927, EC 1.1.1.1). Catalysed by S-(hydroxymethyl)glutathione dehydrogenase / alcohol dehydrogenase: CAP31_01570.
- 2-Phenylacetamide <=> Phenylacetic acid. 2-Phenylacetamide + H2O <=> Phenylacetic acid + Ammonia (R02540, EC 3.5.1.4). Catalysed by amidase: amiE.
- Benzamide <=> Benzoate. Benzamide + H2O <=> Benzoate + Ammonia (R05590, EC 3.5.1.4). Catalysed by amidase: amiE.
- Trinitrotoluene <=> 4-Hydroxylamino-2,6-dinitrotoluene. Trinitrotoluene + 2 NADPH + 2 H+ <=> 4-Hydroxylamino-2,6-dinitrotoluene + 2 NADP+ + H2O (R08014, EC 1.-.-.-). Catalysed by N-ethylmaleimide reductase: CAP31_05720.
- 2,4-Diamino-6-nitrotoluene <=> 2,4-Diamino-6-hydroxylaminotoluene (R08034, EC 1.12.99.6). Catalysed by hydrogenase large subunit: CAP31_11960; hydrogenase small subunit: CAP31_11945.
- Trinitrotoluene <=> 4-Hydroxylamino-2,6-dinitrotoluene. Trinitrotoluene + 2 NADH + 2 H+ <=> 4-Hydroxylamino-2,6-dinitrotoluene + 2 NAD+ + H2O (R08017, EC 1.-.-.-). Catalysed by N-ethylmaleimide reductase: CAP31_05720.
- Trinitrotoluene <=> 2-Hydroxylamino-4,6-dinitrotoluene. Trinitrotoluene + 2 NADH + 2 H+ <=> 2-Hydroxylamino-4,6-dinitrotoluene + 2 NAD+ + H2O (R08042, EC 1.-.-.-). Catalysed by N-ethylmaleimide reductase: CAP31_05720.
- Nerol <=> cis-Citral. Nerol + NADP+ <=> cis-Citral + NADPH + H+ (R08083, EC 1.1.1.183). Catalysed by alcohol/geraniol dehydrogenase (NADP+): CAP31_04095.
- 3-Hydroxyaminophenol <=> Aminohydroquinone (R06988, EC 5.4.4.3). Catalysed by 3-(hydroxyamino)phenol mutase: CAP31_00305.
- 3-Hydroxyaminophenol <=> 4-Aminocatechol (R09284, EC 5.4.4.3). Catalysed by 3-(hydroxyamino)phenol mutase: CAP31_00305.
- Guanidine <=> Carboxyguanidine. ATP + Guanidine + HCO3- <=> ADP + Orthophosphate + Carboxyguanidine (R13626, EC 6.3.4.26). Catalysed by urea/guanidine carboxylase: CAP31_06610.

Other genes on the map:
- CAP31_00080: ferredoxin [K04755]
- CAP31_00215: ISC system 2Fe-2S type ferredoxin [K04755]
- CAP31_08695: ISC system 2Fe-2S type ferredoxin [K04755]

Modules complete in this genome:
- Pentose phosphate pathway (Pentose phosphate cycle) (M00004)
- Pentose phosphate pathway, oxidative phase, glucose-6P => ribulose-5P (M00006)
- Pentose phosphate pathway, non-oxidative phase, fructose-6P => ribose-5P (M00007)
- Assimilatory sulfate reduction, sulfate => H2S (M00176)
- Assimilatory nitrate reduction, nitrate => ammonia (M00531)
- Sulfur oxidation, SOX system, thiosulfate => sulfate (M00595)
- Reductive pentose phosphate cycle (Calvin cycle) (M00165)
- Nitrogen fixation, nitrogen => ammonia (M00175)
